One subsystem of KBase model GCF_000993785.2, a genome-scale metabolic model of Streptomyces xiamenensis: 7 reactions and 7 genes.
The model file names no subsystems; reactions are grouped by the subsystem or pathway that their identifiers have in BiGG, VMH, KEGG or MetaCyc, so a group may be only a fragment of its pathway.

1. 1D-myo-Inositol 1-phosphate phosphohydrolase, EC 3.1.3.25
   H2O + Inositol 1-phosphate => Phosphate + L-Inositol  (cytosol)
   Genes: pgsA
   KEGG R01185

2. myo-Inositol-1-phosphate synthase
   Inositol 1-phosphate <=> D-glucose-6-phosphate  (cytosol)
   Genes: cydD and SXIM_RS12320

3. 2-Deoxy-5-keto-D-gluconic acid 6-phosphate Dihydroxyacetone phosphate-lyase, EC 4.1.2.29
   DKHP <=> Glycerone-phosphate + 3-Oxopropanoate  (cytosol)
   Genes: SXIM_RS08420
   KEGG R05378

4. 1D-myo-Inositol 4-phosphate phosphohydrolase, EC 3.1.3.25
   H2O + Inositol 4-phosphate => Phosphate + L-Inositol  (cytosol)
   Genes: pgsA
   KEGG R01186

5. 2,4,6/3,5-Pentahydroxycyclohexanone hydro-lyase, EC 4.2.1.44
   2-Inosose => H2O + DKDI  (cytosol)
   Genes: SXIM_RS08410
   KEGG R02782

6. 3D-(3,5/4)-Trihydroxycyclohexane-1,2-dione acylhydrolase (decyclizing), EC 3.7.1.-, 3.7.1.22
   H2O + DKDI => H+ + 5-Deoxy glucuronic acid  (cytosol)
   Genes: SXIM_RS08430
   KEGG R08603

7. 5-Deoxy-glucuranate isomerase, EC 5.3.1.-
   5-Deoxy glucuronic acid <=> DKH  (cytosol)
   Genes: SXIM_RS08425
   KEGG R08503

Subsystem: Inositol phosphate metabolism